Ureaplasma parvum serovar 3 ATCC 700970 SEED model (ModelSEED/ProjectNotebooks): Reactions with no subsystem (part 2 of 2)
Organism: Ureaplasma parvum serovar 3
204 reactions and 154 genes.

- Glycerol-3-phosphate + CDP-1,2-diisoheptadecanoylglycerol <=> CMP + Diisoheptadecanoylphosphatidylglycerophosphate in the cytosol. isoheptadecanoyl-CDPdiacylglycerol:sn-glycerol-3-phosphate 3-phosphatidyltransferase (EC 2.7.8.5), encoded by peg.368.
- H2O [cytosol] + ATP [cytosol] + Gly-Tyr [extracellular] => ADP [cytosol] + Phosphate [cytosol] + Gly-Tyr [cytosol]. Gly-Try ABC transporters (EC 3.A.1.5.-), encoded by peg.568 and peg.569 and peg.570.
- Glycerol-3-phosphate + Palmitoyl-CoA => CoA + 1-hexadecanoyl-sn-glycerol 3-phosphate in the cytosol. palmitoyl-glycerol-3-phosphate O-acyltransferase (EC 2.3.1.15), encoded by peg.208 and peg.410.
- Palmitoyl-CoA + 1-hexadecanoyl-sn-glycerol 3-phosphate => CoA + 1,2-dihexadecanoyl-sn-glycerol 3-phosphate in the cytosol. palmitoyl-1-acylglycerol-3-phosphate O-acyltransferase (EC 2.3.1.51), encoded by peg.348.
- CTP + 1,2-dihexadecanoyl-sn-glycerol 3-phosphate <=> PPi + CDP-1,2-dihexadecanoylglycerol in the cytosol. CDP-diacylglycerol synthetase (n-C16:0) (EC 2.7.7.41), encoded by peg.519.
- Glycerol-3-phosphate + CDP-1,2-dihexadecanoylglycerol <=> CMP + Phosphatidylglycerophosphate dihexadecanoyl in the cytosol. Phosphatidylglycerol synthase (n-C16:0) (EC 2.7.8.5), encoded by peg.368.
- Palmitoyl-ACP + 1-hexadecanoyl-sn-glycerol 3-phosphate => ACP + 1,2-dihexadecanoyl-sn-glycerol 3-phosphate in the cytosol. 1-hexadecanoyl-sn-glycerol 3-phosphate O-acyltransferase (n-C16:0) (EC 2.3.1.51), encoded by peg.348.
- H2O [cytosol] + ATP [cytosol] + Gly-Cys [extracellular] => ADP [cytosol] + Phosphate [cytosol] + Gly-Cys [cytosol]. Gly-Cys ABC transporters (EC 3.A.1.5.-), encoded by peg.568 and peg.569 and peg.570.
- Glycerol-3-phosphate + Palmitoyl-ACP => ACP + 1-hexadecanoyl-sn-glycerol 3-phosphate in the cytosol. glycerol-3-phosphate acyltransferase (C16:0) (EC 2.3.1.15), encoded by peg.208 and peg.410.
- dATP + GMP <=> GDP + dADP in the cytosol. guanylate kinase (GMP:dATP) (EC 2.7.4.8), encoded by peg.216.
- 0.7706 ATP + 0.9496 GTP + 0.5853 CTP + 0.6331 UTP <=> 2.9386 PPi + mRNA in the cytosol. mRNA synthesis, encoded by peg.189 and peg.190 and peg.207 and peg.261 and peg.272 and peg.322 and peg.353 and peg.407 and peg.576 and peg.613.
- Glycerol-3-phosphate + Octadecanoyl-ACP => ACP + 1-octadecanoyl-sn-glycerol 3-phosphate in the cytosol. glycerol-3-phosphate acyltransferase (C18:0) (EC 2.3.1.15), encoded by peg.208 and peg.410.
- Octadecanoyl-ACP + 1-octadecanoyl-sn-glycerol 3-phosphate => ACP + 1,2-dioctadecanoyl-sn-glycerol 3-phosphate in the cytosol. 1-octadecanoyl-sn-glycerol 3-phosphate O-acyltransferase (n-C18:0) (EC 2.3.1.51), encoded by peg.348.
- CTP + 1,2-dioctadecanoyl-sn-glycerol 3-phosphate <=> PPi + CDP-1,2-dioctadecanoylglycerol in the cytosol. CDP-diacylglycerol synthetase (n-C18:0) (EC 2.7.7.41), encoded by peg.519.
- Glycerol-3-phosphate + CDP-1,2-dioctadecanoylglycerol <=> CMP + Phosphatidylglycerophosphate dioctadecanoyl in the cytosol. Phosphatidylglycerol synthase (n-C18:0) (EC 2.7.8.5), encoded by peg.368.
- strcoa + 1-octadecanoyl-sn-glycerol 3-phosphate => CoA + 1,2-dioctadecanoyl-sn-glycerol 3-phosphate in the cytosol. stearoyl-1-acylglycerol-3-phosphate O-acyltransferase (EC 2.3.1.51), encoded by peg.348.
- H2O [cytosol] + ATP [cytosol] + gly-asn-L [extracellular] => ADP [cytosol] + Phosphate [cytosol] + H+ [cytosol] + gly-asn-L [cytosol]. Dipeptide transport via ABC system (gly-asn) (EC 3.A.1.5.-), encoded by peg.568 and peg.569 and peg.570.
- Glycerol-3-phosphate + fa3coa => CoA + 1-isopentadecanoyl-sn-glycerol 3-phosphate in the cytosol. isopentadecanoyl-glycerol-3-phosphate O-acyltransferase (EC 2.3.1.15), encoded by peg.208 and peg.410.
- fa3coa + 1-isopentadecanoyl-sn-glycerol 3-phosphate => CoA + 1,2-diisopentadecanoyl-sn-glycerol 3-phosphate in the cytosol. isopentadecanoyl-1-acylglycerol-3-phosphate O-acyltransferase (EC 2.3.1.51), encoded by peg.348.
- CTP + 1,2-diisopentadecanoyl-sn-glycerol 3-phosphate <=> PPi + CDP-1,2-diisopentadecanoylglycerol in the cytosol. isopentadecanoyl-phosphatidate cytidylyltransferase (EC 2.7.7.41), encoded by peg.519.
- Glycerol-3-phosphate + CDP-1,2-diisopentadecanoylglycerol <=> CMP + Diisopentadecanoylphosphatidylglycerophosphate in the cytosol. isopentadecanoyl-CDPdiacylglycerol:sn-glycerol-3-phosphate 3-phosphatidyltransferase (EC 2.7.8.5), encoded by peg.368.
- Glycerol-3-phosphate + fa12coa => CoA + 1-anteisoheptadecanoyl-sn-glycerol 3-phosphate in the cytosol. anteisoheptadecanoyl-glycerol-3-phosphate O-acyltransferase (EC 2.3.1.15), encoded by peg.208 and peg.410.
- fa12coa + 1-anteisoheptadecanoyl-sn-glycerol 3-phosphate => CoA + 1,2-dianteisoheptadecanoyl-sn-glycerol 3-phosphate in the cytosol. anteisoheptadecanoyl-1-acylglycerol-3-phosphate O-acyltransferase (EC 2.3.1.51), encoded by peg.348.
- CTP + 1,2-dianteisoheptadecanoyl-sn-glycerol 3-phosphate <=> PPi + CDP-1,2-dianteisoheptadecanoylglycerol in the cytosol. anteisoheptadecanoyl-phosphatidate cytidylyltransferase (EC 2.7.7.41), encoded by peg.519.
- Glycerol-3-phosphate + CDP-1,2-dianteisoheptadecanoylglycerol <=> CMP + Dianteisoheptadecanoylphosphatidylglycerophosphate in the cytosol. anteisoheptadecanoyl-CDPdiacylglycerol:sn-glycerol-3-phosphate 3-phosphatidyltransferase (EC 2.7.8.5), encoded by peg.368.
- H2O + PPi => 2 Phosphate + 2 H+ in the cytosol. Pyrophosphate phosphohydrolase (EC 3.6.1.1), encoded by peg.319.
- H2O [cytosol] + ATP [cytosol] + 2 Citrate [extracellular] + fe3 [extracellular] => ADP [cytosol] + Phosphate [cytosol] + H+ [cytosol] + 2 Citrate [cytosol] + fe3 [cytosol]. iron (III) dicitrate transport via ABC system, encoded by peg.69.
- Phosphate + Nicotinate D-ribonucleoside <=> Niacin + Ribose 1-phosphate in the cytosol. Nicotinate D-ribonucleoside:orthophosphate ribosyltransferase (EC 2.4.2.1), encoded by peg.285.
- Phosphate + N-Ribosylnicotinamide <=> Nicotinamide + Ribose 1-phosphate in the cytosol. N-Ribosylnicotinamide:orthophosphate ribosyltransferase (EC 2.4.2.1), encoded by peg.285.
- Glycerol-3-phosphate + Myristoyl-ACP => ACP + 1-tetradecanoyl-sn-glycerol 3-phosphate in the cytosol. glycerol-3-phosphate acyltransferase (C14:0) (EC 2.3.1.15), encoded by peg.208 and peg.410.
- H2O [cytosol] + ATP [cytosol] + Cd2+ [cytosol] => ADP [cytosol] + Phosphate [cytosol] + H+ [cytosol] + Cd2+ [extracellular]. cadmium transport out via ABC system (EC 3.6.3.3, 3.6.3.46, 3.A.3.-.-), encoded by peg.205.
- H2O [cytosol] + ATP [cytosol] + L-alanylglycine [extracellular] => ADP [cytosol] + Phosphate [cytosol] + H+ [cytosol] + L-alanylglycine [cytosol]. Dipeptide transport via ABC system (ala-gly) (EC 3.6.3.23, 3.A.1.5.-), encoded by peg.568 and peg.569 and peg.570.
- ADP [cytosol] + Phosphate [cytosol] + 4 H+ [extracellular] <=> H2O [cytosol] + ATP [cytosol] + 3 H+ [cytosol]. ATP synthase (four protons for one ATP) (EC 3.6.3.14), encoded by (peg.129 and peg.130 and peg.131 and peg.133 and peg.135 and peg.136 and peg.137 and peg.138) or (peg.53 and peg.54).
- H2O [cytosol] + ATP [cytosol] + Ala-His [extracellular] => ADP [cytosol] + Phosphate [cytosol] + H+ [cytosol] + Ala-His [cytosol]. Dipeptide transport via ABC system (ala-his) (EC 3.6.3.23, 3.A.1.5.-), encoded by peg.568 and peg.569 and peg.570.
- ATP + Sedoheptulose7-phosphate <=> ADP + Sedoheptulose 1,7-bisphosphate in the cytosol. ATP:Sedoheptulose 7-phosphate 1-phosphotransferase (EC 2.7.1.11), encoded by peg.187.
- H2O [cytosol] + ATP [cytosol] + Cys-Gly [extracellular] => ADP [cytosol] + Phosphate [cytosol] + H+ [cytosol] + Cys-Gly [cytosol]. Dipeptide transport via ABC system (cgly) (EC 3.6.3.23, 3.A.1.5.-), encoded by peg.568 and peg.569 and peg.570.
- Glycerol-3-phosphate + fa6coa => CoA + 1-isohexadecanoyl-sn-glycerol 3-phosphate in the cytosol. isohexadecanoyl-glycerol-3-phosphate O-acyltransferase (EC 2.3.1.15), encoded by peg.208 and peg.410.
- fa6coa + 1-isohexadecanoyl-sn-glycerol 3-phosphate => CoA + 1,2-diisohexadecanoyl-sn-glycerol 3-phosphate in the cytosol. isohexadecanoyl-1-acylglycerol-3-phosphate O-acyltransferase (EC 2.3.1.51), encoded by peg.348.
- CTP + 1,2-diisohexadecanoyl-sn-glycerol 3-phosphate <=> PPi + CDP-1,2-diisohexadecanoylglycerol in the cytosol. isohexadecanoyl-phosphatidate cytidylyltransferase (EC 2.7.7.41), encoded by peg.519.
- Glycerol-3-phosphate + CDP-1,2-diisohexadecanoylglycerol <=> CMP + Diisohexadecanoylphosphatidylglycerophosphate in the cytosol. isohexadecanoyl-CDPdiacylglycerol:sn-glycerol-3-phosphate 3-phosphatidyltransferase (EC 2.7.8.5), encoded by peg.368.
- ATP + dUMP <=> ADP + dUDP in the cytosol. ATP:dTMP phosphotransferase (EC 2.7.4.4), encoded by peg.521.
- H2O [cytosol] + ATP [cytosol] + Gly-Phe [extracellular] => ADP [cytosol] + Phosphate [cytosol] + Gly-Phe [cytosol]. Gly-Phe ABC transporters (EC 3.A.1.5.-), encoded by peg.568 and peg.569 and peg.570.
- H2O [cytosol] + ATP [cytosol] + gly-glu-L [extracellular] => ADP [cytosol] + Phosphate [cytosol] + H+ [cytosol] + gly-glu-L [cytosol]. Dipeptide transport via ABC system (gly-glu), encoded by peg.568 and peg.569 and peg.570.
- H2O [cytosol] + ATP [cytosol] + Spermidine [extracellular] => ADP [cytosol] + Phosphate [cytosol] + H+ [cytosol] + Spermidine [cytosol]. Spermidine-ABC transport (EC 3.6.3.31), encoded by peg.108 and peg.109 and peg.110.
- H2O [cytosol] + ATP [cytosol] + Ala-Gln [extracellular] => ADP [cytosol] + Phosphate [cytosol] + H+ [cytosol] + Ala-Gln [cytosol]. Dipeptide transport via ABC system (ala-gln) (EC 3.6.3.23, 3.A.1.5.-), encoded by peg.568 and peg.569 and peg.570.
- Glycerol-3-phosphate + strcoa => CoA + 1-octadecanoyl-sn-glycerol 3-phosphate in the cytosol. stearoyl-glycerol-3-phosphate O-acyltransferase (EC 2.3.1.15), encoded by peg.208 and peg.410.
- H2O [cytosol] + ATP [cytosol] + Gly-Leu [extracellular] => ADP [cytosol] + Phosphate [cytosol] + Gly-Leu [cytosol]. Gly-Leu ABC transporters (EC 3.A.1.5.-), encoded by peg.568 and peg.569 and peg.570.
- H2O + ATP => ADP + Phosphate + H+ in the cytosol. ATP phosphohydrolase (protein-secreting) (EC 3.6.1.3), spontaneous (no gene).
- H+ + 2-isopropyl-3-oxosuccinate => CO2 + 4MOP in the cytosol. 2-Oxo-4-methyl-3-carboxypentanoate decarboxylation, spontaneous (no gene).
- H2O + 5-Hydroxyisourate => CO2 + (R)-Allantoin in the cytosol. rxn04132, spontaneous (no gene).
- H2O + 5-Hydroxyisourate => CO2 + (S)(+)-Allantoin_C4H6N4O3 in the cytosol. rxn04133, spontaneous (no gene).
- H2O [cytosol] => H2O [extracellular]. H2Ot5, spontaneous (no gene).
- CO2 [extracellular] <=> CO2 [cytosol]. CO2 transport via diffusion, spontaneous (no gene).
- O2 [extracellular] <=> O2 [cytosol]. O2 transport via diffusion, spontaneous (no gene).
- L-Glutamate5-semialdehyde => H2O + H+ + 1-Pyrroline-5-carboxylate in the cytosol. L-glutamate 5-semialdehyde dehydratase (spontaneous), spontaneous (no gene).
- H+ + 2-Amino-3-oxo-4-phosphonooxybutyrate => CO2 + 3-Amino-2-oxopropyl phosphate in the cytosol. rxn05116, spontaneous (no gene).
- L-2-Amino-6-oxopimelate => H2O + H+ + tetrahydrodipicolinate in the cytosol. rxn03012 (EC 3.5.99.-), spontaneous (no gene).
- 2 H+ + Carbamate <=> CO2 + NH3 in the cytosol. carbamate hydro-lyase (EC 4.2.1.104), spontaneous (no gene).
- 2 H+ + Nitrate => H2O + Nitrite in the cytosol. rxn00574, spontaneous (no gene).
- H+ + L-2-Amino-acetoacetate => CO2 + Aminoacetone in the cytosol. L-2-amino-3-oxobutanoate decarboxylation (spontaneous), spontaneous (no gene).
- H+ + 5-Hydroxy-2-oxo-4-ureido-2,5-dihydro-1H-imidazole-5-carboxylate => CO2 + (R)-Allantoin in the cytosol. rxn04457, spontaneous (no gene).
- H+ + 5-Hydroxy-2-oxo-4-ureido-2,5-dihydro-1H-imidazole-5-carboxylate => CO2 + (S)(+)-Allantoin_C4H6N4O3 in the cytosol. rxn04456 (EC 4.1.1.-), spontaneous (no gene).
- 2-Aminoadipate 6-semialdehyde => H2O + H+ + delta1-Piperideine-6-L-carboxylate in the cytosol. 2-Aminoadipate 6-semialdehyde (EC 1.4.1.18), spontaneous (no gene).
- 2-Oxo-6-aminocaproate => H2O + H+ + delta1-Piperideine-2-carboxylate in the cytosol. 6-Amino-2-oxohexanoate cyclation, spontaneous (no gene).
- Urea [extracellular] <=> Urea [cytosol]. Urea transport via facilitate diffusion, spontaneous (no gene).
- Sulfate [extracellular] + H+ [extracellular] <=> Sulfate [cytosol] + H+ [cytosol]. sulfate transport in via proton symport (EC 2.A.53.-.-), encoded by UNIVERSAL.
- Cl- [extracellular] <=> Cl- [cytosol]. chlorideion transport out via diffusion, encoded by UNIVERSAL.
- H2O [cytosol] + ATP [cytosol] + Mg [extracellular] => ADP [cytosol] + Phosphate [cytosol] + H+ [cytosol] + Mg [cytosol]. magnesium transport via ABC system (EC 3.6.3.2, 7.2.2.m), encoded by UNIVERSAL.
- H2O [cytosol] + ATP [cytosol] + fe3 [extracellular] => ADP [cytosol] + Phosphate [cytosol] + H+ [cytosol] + fe3 [cytosol]. Fe3+-ABC transport (EC 3.6.3.30, 7.2.2.e), encoded by UNIVERSAL.
- H2O [cytosol] + ATP [cytosol] + Fe2+ [extracellular] => ADP [cytosol] + Phosphate [cytosol] + H+ [cytosol] + Fe2+ [cytosol]. iron (II) transport via ABC system, encoded by UNIVERSAL.
- NAD + CoA + Acetaldehyde <=> NADH + Acetyl-CoA + H+ in the cytosol. acetaldehyde:NAD+ oxidoreductase (CoA-acetylating) (EC 1.2.1.10), encoded by GAP FILLING.
- Acetyl-CoA + D-Glucosamine1-phosphate => CoA + H+ + N-Acetyl-D-glucosamine1-phosphate in the cytosol. Acetyl-CoA:D-glucosamine-1-phosphate N-acetyltransferase (EC 2.3.1.157), encoded by GAP FILLING.
- UTP + N-Acetyl-D-glucosamine1-phosphate <=> PPi + UDP-N-acetylglucosamine in the cytosol. UTP:N-acetyl-alpha-D-glucosamine-1-phosphate uridylyltransferase (EC 2.7.7.23), encoded by GAP FILLING.
- UDP-N-acetylglucosamine <=> UDP-N-acetyl-D-galactosamine in the cytosol. UDP-N-acetyl-D-glucosamine 4-epimerase (EC 5.1.3.7), encoded by GAP FILLING.
- H2O + 30 UDP-glucose + 30 UDP-N-acetyl-D-galactosamine <=> 30 UDP + 30 UMP + tcam in the cytosol. TECA4S, encoded by INITIAL GAP FILLING.
- ATP + UMP <=> ADP + UDP in the cytosol. ATP:nucleoside-phosphate phosphotransferase (EC 2.7.4.4), encoded by peg.521.
- UTP + Glucose-1-phosphate <=> PPi + UDP-glucose in the cytosol. UTP:alpha-D-glucose-1-phosphate uridylyltransferase (EC 2.7.7.9), encoded by GAP FILLING.
- H2O + CTP => Phosphate + H+ + CDP in the cytosol. CTP diphosphohydrolase (EC 3.6.1.5), encoded by GAP FILLING.
- O2 + Glycerol-3-phosphate => H2O2 + Glycerone-phosphate in the cytosol. sn-Glycerol-3-phosphate:oxygen 2-oxidoreductase (EC 1.1.3.21), encoded by GAP FILLING.
- Glucose-1-phosphate <=> D-glucose-6-phosphate in the cytosol. alpha-D-Glucose 1-phosphate 1,6-phosphomutase (EC 5.4.2.2), encoded by GAP FILLING.
- D-glucose-6-phosphate <=> D-fructose-6-phosphate in the cytosol. D-Glucose-6-phosphate ketol-isomerase (EC 5.3.1.9), encoded by GAP FILLING.
- NAD + Phosphate + Glyceraldehyde3-phosphate <=> NADH + 1,3-Bisphospho-D-glycerate in the cytosol. D-Glyceraldehyde-3-phosphate:NAD+ oxidoreductase(phosphorylating) (EC 1.2.1.12), encoded by GAP FILLING.
- ATP + dCDP <=> ADP + dCTP in the cytosol. ATP:nucleoside-diphosphate phosphatransferase (EC 2.7.4.6), encoded by GAP FILLING.
- 0.884 dATP + 0.6692 dGTP + 0.6684 dCTP + 0.8807 TTP <=> 3.1023 PPi + DNA in the cytosol. DNA synthesis, encoded by (peg.1 and peg.122 and peg.141 and peg.19 and peg.349 and peg.350 and peg.381 and peg.473 and peg.474 and peg.501 and peg.508 and peg.561 and peg.600 and peg.79 and peg.81 and peg.82 and peg.87) or (peg.1 and peg.122 and peg.141 and peg.19 and peg.349 and peg.350 and peg.421 and peg.473 and peg.474 and peg.501 and peg.508 and peg.561 and peg.600 and peg.79 and peg.81 and peg.82 and peg.87).
- deoxyribose-1-phosphate <=> deoxyribose-5-phosphate in the cytosol. 2-Deoxy-D-ribose 1-phosphate 1,5-phosphomutase (EC 5.4.2.7), encoded by GAP FILLING.
- NAD + 5-Methyltetrahydrofolate <=> NADH + H+ + 5-10-Methylenetetrahydrofolate in the cytosol. 5-methyltetrahydrofolate:NAD+ oxidoreductase (EC 1.5.1.20), encoded by GAP FILLING.
- 5-10-Methylenetetrahydrofolate + dUMP => dTMP + Dihydrofolate in the cytosol. 5,10-Methylenetetrahydrofolate:dUMP C-methyltransferase (EC 2.1.1.45), encoded by GAP FILLING.
- H2O [cytosol] + ATP [cytosol] + Mn2+ [extracellular] => ADP [cytosol] + Phosphate [cytosol] + Mn2+ [cytosol] + H+ [cytosol]. Manganese-ABC transport (EC 3.6.3.35, 3.A.1.15.-, 7.2.2.c), encoded by GAP FILLING.
- H2O [cytosol] + ATP [cytosol] + Zn2+ [extracellular] => ADP [cytosol] + Phosphate [cytosol] + Zn2+ [cytosol] + H+ [cytosol]. Zinc-ABC transport (EC 3.A.1.15.-, 7.2.2.s), encoded by GAP FILLING.
- H2O [cytosol] + ATP [cytosol] + Co2+ [extracellular] => ADP [cytosol] + Phosphate [cytosol] + H+ [cytosol] + Co2+ [cytosol]. Cobalt-ABC transport, encoded by GAP FILLING.
- H+ [extracellular] + Deoxycytidine [extracellular] <=> H+ [cytosol] + Deoxycytidine [cytosol]. Deoxycytidine ion-coupled transport, encoded by GAP FILLING.
- ATP + Deoxycytidine <=> ADP + dCMP in the cytosol. ATP:deoxycitidine 5'-phosphotransferase (EC 2.7.1.74), encoded by GAP FILLING.
- H+ [extracellular] + L-Isoleucine [extracellular] <=> H+ [cytosol] + L-Isoleucine [cytosol]. Branched chain amino acid:H+ symporter (Isoleucine), encoded by GAP FILLING.
- H+ [extracellular] + Folate [extracellular] <=> H+ [cytosol] + Folate [cytosol]. FOLt, encoded by GAP FILLING.
- L-Arginine [extracellular] + H+ [extracellular] => L-Arginine [cytosol] + H+ [cytosol]. ARGt2, encoded by GAP FILLING.
- L-Lysine [cytosol] + H+ [extracellular] <=> L-Lysine [extracellular] + H+ [cytosol]. LYSt3r, encoded by GAP FILLING.
- H+ [extracellular] + Deoxyadenosine [extracellular] <=> H+ [cytosol] + Deoxyadenosine [cytosol]. DADNt2, encoded by GAP FILLING.
- H+ [extracellular] + Riboflavin [extracellular] <=> H+ [cytosol] + Riboflavin [cytosol]. riboflavin transport in/out via proton symport, encoded by GAP FILLING.
- L-Tryptophan [extracellular] + H+ [extracellular] <=> L-Tryptophan [cytosol] + H+ [cytosol]. L-tryptophan transport in via proton symport (EC 2.A.3.1.-), encoded by GAP FILLING.
- H+ [extracellular] + L-Valine [extracellular] <=> H+ [cytosol] + L-Valine [cytosol]. L-valine transport in via proton symport, encoded by GAP FILLING.
- H+ [extracellular] + Deoxyguanosine [extracellular] <=> H+ [cytosol] + Deoxyguanosine [cytosol]. deoxyguanosine transport in via proton symport, encoded by GAP FILLING.
- H2O [cytosol] + ATP [cytosol] + K+ [extracellular] => ADP [cytosol] + Phosphate [cytosol] + H+ [cytosol] + K+ [cytosol]. Potassium ABC transporter (EC 3.6.3.10, 3.6.3.12, 7.2.2.d), encoded by GAP FILLING.
- Nicotinamide ribonucleotide [extracellular] <=> Nicotinamide ribonucleotide [cytosol]. NMN permease, encoded by GAP FILLING.
- ATP + Nicotinamide ribonucleotide <=> NAD + PPi in the cytosol. ATP:nicotinamide-nucleotide adenylyltransferase (EC 2.7.7.1), encoded by peg.476.
- H2O [cytosol] + ATP [cytosol] + 2 Ca2+ [cytosol] <=> ADP [cytosol] + Phosphate [cytosol] + 2 Ca2+ [extracellular] + H+ [extracellular]. Ca ATPase, encoded by GAP FILLING.
- CoA [extracellular] <=> CoA [cytosol]. CoA transporter, encoded by GAP FILLING.
- H2O [cytosol] + ATP [cytosol] + Cu2+ [cytosol] => ADP [cytosol] + Phosphate [cytosol] + Cu2+ [extracellular] + H+ [cytosol]. Copper export via ATPase (EC 3.6.3.-, 3.6.3.4, 3.A.3.-.-), encoded by peg.205.
- H2O [cytosol] + ATP [cytosol] + Cu2+ [extracellular] => ADP [cytosol] + Phosphate [cytosol] + Cu2+ [cytosol] + H+ [cytosol]. Copper transport via ABC system, encoded by peg.205.